# O-Antigen nucleotide sugar biosynthesis - Amycolatopsis sp. EV170708-02-1
KEGG pathway amye00541
Organism: Amycolatopsis sp. EV170708-02-1 (Prokaryotes > Bacteria > Actinomycetota > Amycolatopsis)
The steps and any description are KEGG's general ones. This genome's genes are matched to them by orthology.
Class: Metabolism > Glycan biosynthesis and metabolism

[dTDP-L-Rha biosynthesis, Glc-1P => dTDP-L-Rha (module M00793, complete in this genome)]
1. D-Glucose 1-phosphate => dTDP-glucose. dTTP + D-Glucose 1-phosphate <=> Diphosphate + dTDP-glucose (R02328, EC 2.7.7.24). Catalysed by glucose-1-phosphate thymidylyltransferase: rfbA (MJQ72_38670).
2. dTDP-glucose => dTDP-4-oxo-6-deoxy-D-glucose. dTDP-glucose <=> dTDP-4-oxo-6-deoxy-D-glucose + H2O (R06513, EC 4.2.1.46). Catalysed by dTDP-glucose 4,6-dehydratase: rfbB (MJQ72_36510).
3. dTDP-4-oxo-6-deoxy-D-glucose <=> dTDP-4-dehydro-beta-L-rhamnose (R06514, EC 5.1.3.13). Catalysed by dTDP-4-dehydrorhamnose 3,5-epimerase: MJQ72_38755.
4. dTDP-4-dehydro-beta-L-rhamnose => dTDP-L-rhamnose. dTDP-L-rhamnose + NADP+ <=> dTDP-4-dehydro-beta-L-rhamnose + NADPH + H+ (R02777, EC 1.1.1.133). Catalysed by dTDP-4-dehydrorhamnose reductase: rfbD (MJQ72_36505).

[Further reactions]
- UDP-N-acetyl-alpha-D-glucosamine => UDP-2-acetamido-2,6-dideoxy-beta-L-arabino-hexos-4-ulose. UDP-N-acetyl-alpha-D-glucosamine <=> UDP-2-acetamido-2,6-dideoxy-beta-L-arabino-hexos-4-ulose + H2O (R09697, EC 4.2.1.115). Catalysed by UDP-N-acetylglucosamine 4,6-dehydratase: pseB (MJQ72_40530).
- UDP-glucose => UDP-glucuronate. UDP-glucose + H2O + 2 NAD+ <=> UDP-glucuronate + 2 NADH + 2 H+ (R00286, EC 1.1.1.22). Catalysed by UDPglucose 6-dehydrogenase: MJQ72_16325, MJQ72_25535, MJQ72_41310.
- UDP-N-acetyl-alpha-D-glucosamine => UDP-N-acetyl-2-amino-2-deoxy-D-glucuronate. UDP-N-acetyl-alpha-D-glucosamine + 2 NAD+ + H2O <=> UDP-N-acetyl-2-amino-2-deoxy-D-glucuronate + 2 NADH + 2 H+ (R00421, EC 1.1.1.136). Catalysed by UDP-N-acetyl-D-glucosamine dehydrogenase: MJQ72_25765.
- UDP-N-acetyl-alpha-D-glucosamine <=> UDP-N-acetyl-D-mannosamine (R00420, EC 5.1.3.14). Catalysed by UDP-N-acetylglucosamine 2-epimerase (non-hydrolysing): wecB (MJQ72_19295), wecB (MJQ72_24800), wecB (MJQ72_33740), wecB (MJQ72_37815), MJQ72_44080.
- D-Glucose 1-phosphate <=> UDP-glucose. UTP + D-Glucose 1-phosphate <=> Diphosphate + UDP-glucose (R00289, EC 2.7.7.9). Catalysed by UTP--glucose-1-phosphate uridylyltransferase: MJQ72_14330.

[Modules complete in this genome]
- dTDP-L-Rha biosynthesis, Glc-1P => dTDP-L-Rha (M00793)
